alkane biosynthesis II in Nostoc punctiforme
Subsystem of Nostoc-punctiforme (paromita98/RECONSTRUCTION-OF-GENOME-SCALE-METABOLIC-MODEL), a genome-scale metabolic model of Nostoc punctiforme. It holds 33 reactions and 1 gene.

- ATP + CoA + Butyrate -> PPi + H+ + AMP + Butyryl-CoA in the cytosol. Butanoate:CoA ligase (AMP-forming) (EC 6.2.1.3), encoded by NC_010628_1_2510864_2509407.
- ATP + CoA + Palmitate -> PPi + H+ + AMP + Palmitoyl-CoA in the cytosol. Palmitate:CoA ligase (AMP-forming) (EC 6.2.1.3), encoded by NC_010628_1_2510864_2509407.
- ATP + CoA + fa1 -> PPi + AMP + fa1coa in the cytosol. FACOAL140(ISO) (EC 6.2.1.3), encoded by NC_010628_1_2510864_2509407.
- ATP + CoA + fa4 -> PPi + AMP + fa4coa in the cytosol. FACOAL150(anteiso) (EC 6.2.1.3), encoded by NC_010628_1_2510864_2509407.
- ATP + CoA + fa3 -> PPi + AMP + fa3coa in the cytosol. FACOAL150(ISO) (EC 6.2.1.3), encoded by NC_010628_1_2510864_2509407.
- ATP + CoA + fa6 -> PPi + AMP + fa6coa in the cytosol. FACOAL160(ISO) (EC 6.2.1.3), encoded by NC_010628_1_2510864_2509407.
- ATP + CoA + fa12 -> PPi + AMP + fa12coa in the cytosol. FACOAL170(anteiso) (EC 6.2.1.3), encoded by NC_010628_1_2510864_2509407.
- ATP + CoA + fa11 -> PPi + AMP + fa11coa in the cytosol. FACOAL170(ISO) (EC 6.2.1.3), encoded by NC_010628_1_2510864_2509407.
- ATP + CoA + Myristic acid -> PPi + H+ + AMP + Myristoyl-CoA in the cytosol. acyl-coenzyme A ligase (EC 6.2.1.3), encoded by NC_010628_1_2510864_2509407.
- ATP [cytosol] + CoA [cytosol] + H+ [extracellular space] + Decanoate [extracellular space] -> PPi [cytosol] + 2 H+ [cytosol] + AMP [cytosol] + Decanoyl-CoA [cytosol]. fatty-acid-CoA ligase (decanoate transport via vectoral Co-A coupling) (EC 6.2.1.3), encoded by NC_010628_1_2510864_2509407.
- ATP [cytosol] + CoA [cytosol] + H+ [extracellular space] + ddca [extracellular space] -> PPi [cytosol] + 2 H+ [cytosol] + AMP [cytosol] + Lauroyl-CoA [cytosol]. fatty-acid-CoA ligase (dodecanoate transport via vectoral Co-A coupling) (EC 6.2.1.3), encoded by NC_010628_1_2510864_2509407.
- ATP [cytosol] + CoA [cytosol] + H+ [extracellular space] + Myristic acid [extracellular space] -> PPi [cytosol] + 2 H+ [cytosol] + AMP [cytosol] + Myristoyl-CoA [cytosol]. fatty-acid-CoA ligase (tetradecanoate transport via vectoral Co-A coupling) (EC 6.2.1.3), encoded by NC_010628_1_2510864_2509407.
- ATP [cytosol] + CoA [cytosol] + H+ [extracellular space] + tetradecenoate [extracellular space] -> PPi [cytosol] + H+ [cytosol] + AMP [cytosol] + Tetradecenoyl-CoA [cytosol]. fatty-acid-CoA ligase (tetradecenoate transport via vectoral Co-A coupling) (EC 6.2.1.3), encoded by NC_010628_1_2510864_2509407.
- ATP [cytosol] + CoA [cytosol] + H+ [extracellular space] + Palmitate [extracellular space] -> PPi [cytosol] + 2 H+ [cytosol] + AMP [cytosol] + Palmitoyl-CoA [cytosol]. fatty-acid-CoA ligase (hexadecanoate transport via vectoral Co-A coupling) (EC 6.2.1.3), encoded by NC_010628_1_2510864_2509407.
- ATP [cytosol] + CoA [cytosol] + H+ [extracellular space] + hexadecenoate [extracellular space] -> PPi [cytosol] + H+ [cytosol] + AMP [cytosol] + Hexadecenoyl-CoA [cytosol]. fatty-acid-CoA ligase (hexadecenoate transport via vectoral Co-A coupling) (EC 6.2.1.3), encoded by NC_010628_1_2510864_2509407.
- ATP [cytosol] + CoA [cytosol] + H+ [extracellular space] + ocdca [extracellular space] -> PPi [cytosol] + 2 H+ [cytosol] + AMP [cytosol] + strcoa [cytosol]. fatty-acid-CoA ligase (octadecanoate transport via vectoral Co-A coupling) (EC 6.2.1.3), encoded by NC_010628_1_2510864_2509407.
- ATP [cytosol] + CoA [cytosol] + H+ [extracellular space] + octadecenoate [extracellular space] -> PPi [cytosol] + H+ [cytosol] + AMP [cytosol] + Octadecenoyl-CoA [cytosol]. fatty-acid-CoA ligase (octadecenoate transport via vectoral Co-A coupling) (EC 6.2.1.3), encoded by NC_010628_1_2510864_2509407.
- ATP [cytosol] + CoA [cytosol] + H+ [extracellular space] + Hexanoate [extracellular space] -> PPi [cytosol] + 2 H+ [cytosol] + AMP [cytosol] + Hexanoyl-CoA [cytosol]. fatty-acid-CoA ligase (hexanoate transport via vectoral Co-A coupling) (EC 6.2.1.3), encoded by NC_010628_1_2510864_2509407.
- ATP [cytosol] + CoA [cytosol] + H+ [extracellular space] + octanoate [extracellular space] -> PPi [cytosol] + 2 H+ [cytosol] + AMP [cytosol] + Octanoyl-CoA [cytosol]. fatty-acid-CoA ligase (octanoate transport via vectoral Co-A coupling) (EC 6.2.1.3), encoded by NC_010628_1_2510864_2509407.
- ATP + CoA + octanoate -> PPi + H+ + AMP + Octanoyl-CoA in the cytosol. octanoyl-CoA ligase (EC 6.2.1.3), encoded by NC_010628_1_2510864_2509407.
- ATP + CoA + octadecynoate -> PPi + AMP + Octadecynoyl-CoA in the cytosol. fatty-acid--CoA ligase (octadecynoate) (EC 6.2.1.3), encoded by NC_010628_1_2510864_2509407.
- ATP + CoA + ocdca -> PPi + H+ + AMP + strcoa in the cytosol. acyl-coenzyme A ligase (EC 6.2.1.3), encoded by NC_010628_1_2510864_2509407.
- ATP + CoA + ddca -> PPi + H+ + AMP + Lauroyl-CoA in the cytosol. acyl-coenzyme A ligase (EC 6.2.1.3), encoded by NC_010628_1_2510864_2509407.
- ATP + CoA + Decanoate -> PPi + H+ + AMP + Decanoyl-CoA in the cytosol. fatty-acid--CoA ligase (decanoate), peroxisomal (EC 6.2.1.3), encoded by NC_010628_1_2510864_2509407.
- ATP + CoA + Fatty acid (Iso-C16:1) <-> PPi + H+ + AMP + Iso-C16:1 CoA in the cytosol. fatty-acid--CoA ligase (Iso-C16:1) (EC 6.2.1.3), encoded by NC_010628_1_2510864_2509407.
- ATP + CoA + Fatty acid (Anteiso-C17:1) <-> PPi + H+ + AMP + Anteiso-C17:1 CoA in the cytosol. fatty-acid--CoA ligase (anteiso-C17:1) (EC 6.2.1.3), encoded by NC_010628_1_2510864_2509407.
- ATP + CoA + Fatty acid (Iso-C17:1) <-> PPi + H+ + AMP + Iso-C17:1 CoA in the cytosol. fatty-acid--CoA ligase (Iso-C17:1) (EC 6.2.1.3), encoded by NC_010628_1_2510864_2509407.
- ATP + CoA + fa1 -> PPi + AMP + Iso-C14:0 CoA in the cytosol. fatty-acid--CoA ligase (Iso-C14:0) (EC 6.2.1.3), encoded by NC_010628_1_2510864_2509407.
- ATP + CoA + fa4 -> PPi + AMP + Anteiso-C15:0 CoA in the cytosol. fatty-acid--CoA ligase (anteiso-C15:0) (EC 6.2.1.3), encoded by NC_010628_1_2510864_2509407.
- ATP + CoA + fa3 -> PPi + AMP + Iso-C15:0 CoA in the cytosol. fatty-acid--CoA ligase (Iso-C15:0) (EC 6.2.1.3), encoded by NC_010628_1_2510864_2509407.
- ATP + CoA + fa6 -> PPi + AMP + Iso-C16:0 CoA in the cytosol. fatty-acid--CoA ligase (Iso-C16:0) (EC 6.2.1.3), encoded by NC_010628_1_2510864_2509407.
- ATP + CoA + fa11 -> PPi + AMP + Iso-C17:0 CoA in the cytosol. fatty-acid--CoA ligase (Iso-C17:0) (EC 6.2.1.3), encoded by NC_010628_1_2510864_2509407.
- ATP + CoA + Oleate -> PPi + H+ + AMP + cis-octadec-9-enoyl-coa in the cytosol. acyl coa transferase (c18:1(c9)) (EC 6.2.1.3), encoded by NC_010628_1_2510864_2509407.